AGORA2 Salmonella enterica subsp enterica serovar Dublin str 3246: Nitrogen metabolism
Organism: Salmonella enterica subsp enterica serovar Dublin str 3246
3 reactions and 2 genes.

1. nitric oxide dioxygenase, EC 1.14.12.17
   NADH + 2 Nitric oxide + 2 O2 → H+ + NAD+ + 2 Nitrate  (cytosol)
   Genes: 909945.3.2872_88.peg

2. nitric oxide dioxygenase, EC 1.14.12.17
   NADPH + 2 Nitric oxide + 2 O2 → H+ + NADP+ + 2 Nitrate  (cytosol)
   Genes: 909945.3.2872_88.peg

3. Ureidoglycolate hydrolase, EC 3.5.3.19
   H2O + 2 H+ + (-)-Ureidoglycolate → CO2 + glyoxylate + 2 Ammonium  (cytosol)
   Genes: SD3246_RS10245

Genes: 909945.3.2872_88.peg, SD3246_RS10245